Cardiolipin Biosynthesis CL(i-13:0/i-24:0/i-17:0/a-15:0) (SMP0060701, PW061651)

Organism: Homo sapiens
Category: Disease

Summary:
Cardiolipin (CL) is an important component of the inner mitochondrial membrane where it constitutes about 20% of the total lipid composition. It is essential for the optimal function of numerous enzymes that are involved in mitochondrial energy metabolism. (Wikipedia) Cardiolipin biosynthesis occurs mainly in the mitochondria, but there also exists an alternative synthesis route for CDP-diacylglycerol that takes place in the endoplasmic reticulum. This second route may supplement this pathway. All membrane-localized enzymes are coloured dark green in the image. First, dihydroxyacetone phosphate (or glycerone phosphate) from glycolysis is used by the cytosolic enzyme glycerol-3-phosphate dehydrogenase [NAD(+)] to synthesize sn-glycerol 3-phosphate. Second, the mitochondrial outer membrane enzyme glycerol-3-phosphate acyltransferase esterifies an acyl-group to the sn-1 position of sn-glycerol 3-phosphate to form 1-acyl-sn-glycerol 3-phosphate (lysophosphatidic acid or LPA). Third, the enzyme 1-acyl-sn-glycerol-3-phosphate acyltransferase converts LPA into phosphatidic acid (PA or 1,2-diacyl-sn-glycerol 3-phosphate) by esterifying an acyl-group to the sn-2 position of the glycerol backbone. PA is then transferred to the inner mitochondrial membrane to continue cardiolipin synthesis. Fourth, magnesium-dependent phosphatidate cytidylyltransferase catalyzes the conversion of PA into CDP-diacylglycerol. Fifth, CDP-diacylglycerol--glycerol-3-phosphate 3-phosphatidyltransferase synthesizes phosphatidylglycerophosphate (PGP). Sixth, phosphatidylglycerophosphatase and protein-tyrosine phosphatase dephosphorylates PGP to form phosphatidylglycerol (PG). Last, cardiolipin synthase catalyzes the synthesis of cardiolipin by transferring a phosphatidyl group from a second CDP-diacylglycerol to PG. It requires a divalent metal cation cofactor. Newly synthesized cardiolipins undergo remodeling, a process carried out by the enzyme tafazzin. A mutated tafazzin gene disrupts this post-synthetic remodeling and causes Barth syndrome (BTHS), an X-linked human disease (PMID: 16973164). BTHS patients seem to lack acyl specificity and consequently, many potential cardiolipin species can exist (PMID: 16226238).

Reactions and transport:
1. NADH + Dihydroxyacetone phosphate + Hydrogen Ion => NAD + Glycerol 3-phosphate; enzyme: Glycerol-3-phosphate dehydrogenase [NAD(+)], cytoplasmic (GPD1)
2. Isotridecanoyl-CoA + Glycerol 3-phosphate => Coenzyme A + LPA(i-13:0/0:0); enzyme: Glycerol-3-phosphate acyltransferase 1, mitochondrial (GPAM)
3. Isotetracosanoyl-CoA + LPA(i-13:0/0:0) => Coenzyme A + PA(i-13:0/i-24:0); enzyme: 1-acyl-sn-glycerol-3-phosphate acyltransferase epsilon (AGPAT5)
4. Cytidine triphosphate + PA(i-13:0/i-24:0) => CDP-DG(i-13:0/i-24:0) + Pyrophosphate; enzyme: Phosphatidate cytidylyltransferase 2 (CDS2); EC 2.7.7.41
5. CDP-DG(i-13:0/i-24:0) + Glycerol 3-phosphate => Cytidine monophosphate + PGP(i-13:0/i-24:0); enzyme: CDP-diacylglycerol--glycerol-3-phosphate 3-phosphatidyltransferase, mitochondrial (PGS1); EC 2.7.8.5
6. Water + PGP(i-13:0/i-24:0) => PG(i-13:0/i-24:0) + Phosphate; enzyme: Phosphatidylglycerophosphatase and protein-tyrosine phosphatase 1 (PTPMT1)
7. CDP-DG(i-17:0/a-15:0) + PG(i-13:0/i-24:0) => Cytidine monophosphate + CL(i-13:0/i-24:0/i-17:0/a-15:0); enzyme: Cardiolipin synthase (CRLS1)

Linked pathways:
Glycolysis via Dihydroxyacetone phosphate

Proteins:
Phosphatidate cytidylyltransferase 2 (CDS2, O95674); Cardiolipin synthase (CRLS1, Q9UJA2); CDP-diacylglycerol--glycerol-3-phosphate 3-phosphatidyltransferase, mitochondrial (PGS1, Q32NB8); Glycerol-3-phosphate acyltransferase 1, mitochondrial (GPAM, Q9HCL2); Glycerol-3-phosphate dehydrogenase [NAD(+)], cytoplasmic (GPD1, P21695); Phosphatidylglycerophosphatase and protein-tyrosine phosphatase 1 (PTPMT1, Q8WUK0); 1-acyl-sn-glycerol-3-phosphate acyltransferase epsilon (AGPAT5, Q9NUQ2)

Metabolites:
CDP-DG(i-13:0/i-24:0); CDP-DG(i-17:0/a-15:0); CL(i-13:0/i-24:0/i-17:0/a-15:0); Coenzyme A; Cytidine monophosphate; Cytidine triphosphate; Dihydroxyacetone phosphate; Glycerol 3-phosphate; Hydrogen Ion; Isotetracosanoyl-CoA; Isotridecanoyl-CoA; LPA(i-13:0/0:0); NAD; NADH; PA(i-13:0/i-24:0); PG(i-13:0/i-24:0); PGP(i-13:0/i-24:0); Phosphate; Pyrophosphate; Water

References:
PMID 16678169, PMID 21173190, PMID 22409430, PMID 18238778, PMID 16460752, PMID 24549054, PMID 7772607, PMID 14702039, PMID 17974005